Galactose metabolism in Atopobiaceae bacterium UBA1025
Subsystem of 1951451.0 (lanl/friendlyNets), a genome-scale metabolic model of Atopobiaceae bacterium UBA1025. It holds 15 reactions and 15 genes.
The model file names no subsystems; reactions are grouped by the subsystem or pathway that their identifiers have in BiGG, VMH, KEGG or MetaCyc, so a group may be only a fragment of its pathway.

1. ATP:D-tagatose-6-phosphate 1-phosphotransferase, EC 2.7.1.11, 2.7.1.144, 2.7.1.56
   D-Tagatose 6-phosphate + ATP -> D-Tagatose 1,6-biphosphate + ADP + H+  (cytosol)
   Genes: MCR4869997.1

2. D-tagatose 1,6-bisphosphate D-glyceraldehyde-3-phosphate-lyase (glycerone-phosphate-forming), EC 4.1.2.40
   D-Tagatose 1,6-biphosphate <-> Glycerone-phosphate + Glyceraldehyde3-phosphate  (cytosol)
   Genes: MCR4871076.1

3. UDPglucose 4-epimerase, EC 5.1.3.2
   UDP-glucose <-> UDP-galactose  (cytosol)
   Genes: MCR4870027.1

4. UDP-D-galactopyranose furanomutase, EC 5.4.99.9
   UDP-galactose <-> UDP-D-galacto-1,4-furanose  (cytosol)
   Genes: MCR4871673.1

5. UDPglucose:alpha-D-galactose-1-phosphate uridylyltransferase, EC 2.7.7.12
   UDP-glucose + D-Galactose 1-phosphate <-> UDP-galactose + Glucose-1-phosphate  (cytosol)
   Genes: MCR4871546.1

6. Protein-N(pai)-phosphohistidine:sugar N(pai)-phosphotransferase, EC 2.7.1.69
   Dulcose + Protein N-pros-phosphohistidine <-> Galactitol 1-phosphate + Protein histidine  (cytosol)
   Genes: MCR4871388.1

7. N-Acetyl-D-galactosamine 6-phosphate amidohydrolase, EC 3.5.1.25
   N-Acetyl-D-galactosamine 6-phosphate + H2O <-> D-Galactosamine 6-phosphate + Acetate  (cytosol)
   Genes: MCR4869958.1

8. a-galactosidase (stachyose), EC 3.2.1.22
   Stachyose + H2O -> Galactose + Melitose  (cytosol)
   Genes: MCR4871548.1

9. melibiose galactohydrolase, EC 3.2.1.22
   Melibiose + H2O <-> D-Glucose + Galactose  (cytosol)
   Genes: MCR4871548.1

10. ATP:D-galactose 1-phosphotransferase, EC 2.7.1.6
   ATP + Galactose -> ADP + H+ + D-Galactose 1-phosphate  (cytosol)
   Genes: MCR4871547.1

11. UTP:alpha-D-galactose-1-phosphate uridylyltransferase, EC 2.7.7.10
   D-Galactose 1-phosphate + UTP -> PPi + UDP-galactose  (cytosol)
   Genes: MCR4871546.1

12. Raffinose galactohydrolase, EC 3.2.1.22
   Melitose + H2O -> Sucrose + Galactose  (cytosol)
   Genes: MCR4871548.1

13. sucrose glucohydrolase, EC 3.2.1.10, 3.2.1.20, 3.2.1.48
   Sucrose + H2O -> D-Glucose + D-Fructose  (cytosol)
   Genes: MCR4870191.1 or MCR4870617.1 or MCR4870616.1

14. Raffinose fructohydrolase, EC 3.2.1.26
   H2O + Melitose -> D-Fructose + Melibiose  (cytosol)
   Genes: MCR4870961.1 or MCR4870972.1 or MCR4871439.1

15. rxn03838, EC 3.2.1.22
   Manninotriose + H2O -> Galactose + Melibiose  (cytosol)
   Genes: MCR4871548.1

Genes: MCR4869997.1, MCR4870027.1, MCR4871076.1, MCR4870191.1, MCR4870617.1, MCR4870616.1, MCR4871673.1, MCR4871388.1, MCR4871548.1, MCR4871546.1, MCR4869958.1, MCR4870961.1, MCR4870972.1, MCR4871439.1, MCR4871547.1